One subsystem of output_pathwaytools_UTI89 (PaulineGHG/aucomana), a genome-scale metabolic model of an organism or community that the file does not name: 3 reactions and 3 genes.

1. S-ribosylhomocysteinase
   S-ribosyl-L-homocysteine => L-homocysteine + autoinducer 2  (cytosol)
   Genes: UTI89_C3049

2. 5-methyltetrahydropteroyltriglutamate-- homocysteine methyltransferase
   5-methyltetrahydropteroyl tri-L-glutamate + L-homocysteine => tetrahydropteroyl tri-L-glutamate + L-methionine  (cytosol)
   Genes: UTI89_C4393

3. S-adenosylmethionine synthetase
   ATP + H2O + L-methionine => S-adenosyl-L-methionine + phosphate + diphosphate  (cytosol)
   Genes: UTI89_C3331

Genes: UTI89_C4393, UTI89_C3049, UTI89_C3331

Subsystem: S-adenosyl-L-methionine salvage I